AGORA2 Clostridium pasteurianum DSM 525 ATCC 6013: Fatty acid oxidation
Organism: Clostridium pasteurianum DSM 525 ATCC 6013
8 reactions and 5 genes.

reaction | equation | compartment | EC | gene rule | PMID
acetyl-CoA C-acyltransferase (butanoyl-CoA) (r) | Acetyl-CoA + Butanoyl-CoA ⇌ 3-Oxohexanoyl-CoA + CoA | cytosol | 2.3.1.16 | F502_RS11925 or (F502_RS15855 or F502_RS11925) | -
acetyl-CoA C-acyltransferase (hexanoyl-CoA) (r) | Acetyl-CoA + Hexanoyl-CoA (n-C6:0CoA) ⇌ 3-Oxooctanoyl-CoA + CoA | cytosol | 2.3.1.16 | F502_RS11925 | -
acetyl-CoA C-acyltransferase (octanoyl-CoA) (r) | Acetyl-CoA + Octanoyl-CoA (n-C8:0CoA) ⇌ 3-Oxodecanoyl-CoA + CoA | cytosol | 2.3.1.16 | F502_RS11925 | -
acetyl-CoA C-acyltransferase (decanoyl-CoA) (r) | Acetyl-CoA + Decanoyl-CoA (n-C10:0CoA) ⇌ 3-Oxododecanoyl-CoA + CoA | cytosol | 2.3.1.16 | F502_RS11925 | -
acetyl-CoA C-acyltransferase (dodecanoyl-CoA) (r) | Acetyl-CoA + Dodecanoyl-CoA (n-C12:0CoA) ⇌ 3-Oxotetradecanoyl-CoA + CoA | cytosol | 2.3.1.16 | F502_RS11925 | -
acetyl-CoA C-acyltransferase (tetradecanoyl-CoA) (r) | Acetyl-CoA + Tetradecanoyl-CoA (n-C14:0CoA) ⇌ 3-oxopalmitoyl-CoA(4-) + CoA | cytosol | 2.3.1.16 | F502_RS11925 | -
Acetyl Coenzyme A Acp Transacylase | acyl carrier protein + Acetyl-CoA ⇌ Acetyl-ACP + CoA | cytosol | 2.3.1.38 | F502_RS10395 and F502_RS10415 | -
Malonyl Coenzyme A-Acp Transacylase | acyl carrier protein + Malonyl-CoA ⇌ CoA + Malonyl-[acyl-carrier protein] | cytosol | 2.3.1.85 | F502_RS10405 | -

Genes: F502_RS11925, F502_RS15855, F502_RS10395, F502_RS10415, F502_RS10405